# Acarbose and validamycin biosynthesis - Escherichia coli O18:K1 PMV-1 (ExPEC)
KEGG pathway ecoi00525
Organism: Escherichia coli O18:K1 PMV-1 (ExPEC) (Prokaryotes > Bacteria > Enterobacteria > Escherichia)
Genes are placed on KEGG's reference pathway by orthology. The organism may not use every step.
Class: Metabolism > Biosynthesis of other secondary metabolites

Reactions
* D-Glucose 1-phosphate => dTDP-glucose. dTTP + D-Glucose 1-phosphate <=> Diphosphate + dTDP-glucose (R02328, EC 2.7.7.24). Catalysed by glucose-1-phosphate thymidylyltransferase: rmlA1 (ECOPMV1_02193), rmlA2 (ECOPMV1_04122).
* dTDP-glucose => dTDP-4-oxo-6-deoxy-D-glucose. dTDP-glucose <=> dTDP-4-oxo-6-deoxy-D-glucose + H2O (R06513, EC 4.2.1.46). Catalysed by dTDP-glucose 4,6-dehydratase: rfbB (ECOPMV1_02195), rffG (ECOPMV1_04121).

Compounds on the reference map, across all species
D-Glucose 1-phosphate; dTDP-glucose; dTDP-4-amino-4,6-dideoxy-D-glucose; Acarbose; dTDP-4-oxo-6-deoxy-D-glucose; Validamycin A; 2-epi-5-epi-Valiolone; 2-epi-5-epi-Valiolone 7-phosphate; 5-epi-Valiolone 7-phosphate; 5-epi-Valiolone; 2-Keto-5-epi-valiolone; Valienone; Valienone 7-phosphate; Salbostatin; Cetoniacytone A; Validoxylamine A; alpha-D-Sedoheptulopyranose 7-phosphate; Acarbose 7IV-phosphate; 5-epi-Valiolol 7-phosphate; 1-epi-Valienol 7-phosphate; 1,7-Diphospho-1-epi-valienol; NDP-1-epi-valienol 7-phosphate; dTDP-acarviose-7-phosphate; 1-epi-Valienol 1-phosphate; NDP-1-epi-valienol; Salbostatin 6'-phosphate; Validamine 7-phosphate; Validone 7-phosphate; Validoxylamine A 7'-phosphate; 2-Amino-5-epi-valiolone; 2-Aminovalienone; Cetoniacytone B; Validamycin B; Valienol 1-phosphate; GDP-valienol; Valienol 7-phosphate

Related pathways
* Pentose phosphate pathway; Amino sugar and nucleotide sugar metabolism
